Pathway: Flagellar assembly - Altererythrobacter sp. BO-6
KEGG pathway alh02040
Organism: Altererythrobacter sp. BO-6 (Prokaryotes > Bacteria > Alphaproteobacteria > Altererythrobacter)
Derived from the reference map by orthology, which does not show that the pathway is active here.
Class: Cellular Processes > Cell motility

Genes:
rpoD (G6N82_01625): RNA polymerase sigma factor RpoD [K03086]
rpoN (G6N82_09985): RNA polymerase factor sigma-54 [K03092]
